AGORA2 Escherichia coli P0301867 3: Pyruvate metabolism
Organism: Escherichia coli P0301867 3
24 reactions and 37 genes.

1. acetaldehyde dehydrogenase (acetylating) (ACALD), EC 1.2.1.10
   Acetaldehyde + Coenzyme A + Nicotinamide adenine dinucleotide ⇌ Acetyl-CoA + proton + Nicotinamide adenine dinucleotide - reduced  (cytosol)
   Genes: ECP03018673_RS06665 or ECP03018673_RS13650

2. Acetyl-CoA:carbon-dioxide ligase (ADP-forming) (ACCOACL), EC 6.4.1.2
   Acetyl-CoA + Carboxybiotin-carboxyl-carrier protein → Holocarboxylase (biotin covalent bound to Lys residue of apoC) + Malonyl-CoA  (cytosol)
   Genes: ECP03018673_RS01265 and ECP03018673_RS13075

3. Pyruvate-flavodoxin oxidoreductase (EC 1.2.7.-) (POR4), EC 1.2.7.1
   Acetyl-CoA + Carbon dioxide + Reduced ferredoxin ⇌ Coenzyme A + Oxidized ferredoxin + proton + Pyruvate  (cytosol)
   Genes: ECP03018673_RS07725

4. D-Lactate Dehydrogenase (LDH_D), EC 1.1.1.28
   D-lactate + Nicotinamide adenine dinucleotide ⇌ proton + Nicotinamide adenine dinucleotide - reduced + Pyruvate  (cytosol)
   Genes: ECP03018673_RS16725 or ECP03018673_RS07740 or ECP03018673_RS12045

5. pyruvate formate lyase (PFL), EC 2.3.1.54
   Coenzyme A + Pyruvate → Acetyl-CoA + Formate  (cytosol)
   Genes: (ECP03018673_RS04190 or ECP03018673_RS04945 or ECP03018673_RS17640 or ECP03018673_RS22370) or (ECP03018673_RS04195 or ECP03018673_RS22375 or ECP03018673_RS04940)

6. phosphotransacetylase (PTAr), EC 2.3.1.8
   Acetyl-CoA + hydrogenphosphate ⇌ Acetyl phosphate + Coenzyme A  (cytosol)
   Genes: ECP03018673_RS12980

7. acetate kinase (ACKr), EC 2.7.2.1
   Acetate + ATP ⇌ Acetyl phosphate + ADP  (cytosol)
   Genes: ECP03018673_RS12975 or ECP03018673_RS17645

8. acylphosphatase (2) (ACYP_2), EC 3.6.1.7
   Acetyl phosphate + Water → Acetate + proton + hydrogenphosphate  (cytosol)
   Genes: ECP03018673_RS05285

9. Formate-hydrogen lyase (FHL), EC 1.2.1.2, 1.12.1.2
   Formate + proton → Carbon dioxide + Hydrogen  (cytosol)

10. pyruvate oxidase (POX), EC 1.2.2.2
   Water + Pyruvate + Ubiquinone-8 → Acetate + Carbon dioxide + Ubiquinol-8  (cytosol)
   Genes: ECP03018673_RS04780

11. 2-Oxogluterate synthase (AKGS), EC 1.2.4.2, 1.8.1.4, 2.3.1.61
   Carbon dioxide + Nicotinamide adenine dinucleotide - reduced + Succinyl-CoA → 2-Oxoglutarate + Coenzyme A + Nicotinamide adenine dinucleotide  (cytosol)
   Genes: ECP03018673_RS03690 or ECP03018673_RS03695

12. alcohol dehydrogenase (glycerol) (ALCD19), EC 1.1.1.1
   D-Glyceraldehyde + proton + Nicotinamide adenine dinucleotide - reduced ⇌ Glycerol + Nicotinamide adenine dinucleotide  (cytosol)
   Genes: ECP03018673_RS01795 or ECP03018673_RS20140 or ECP03018673_RS29330 or ECP03018673_RS06665 or ECP03018673_RS28385

13. Lactaldehyde Dehydrogenase (LCADi), EC 1.2.1.22
   Water + (S)-lactaldehyde + Nicotinamide adenine dinucleotide → 2 proton + L-lactate + Nicotinamide adenine dinucleotide - reduced  (cytosol)
   Genes: ECP03018673_RS20135 or ECP03018673_RS07900

14. L-Lactate dehydrogenase, irreversible (L_LACD)
   2 Ferricytochrome c + L-lactate → 2 Ferrocytochrome C + 2 proton + Pyruvate  (cytosol)
   Genes: ECP03018673_RS20250

15. L-Lactate dehydrogenase (ubiquinone) (L_LACD2), EC 1.1.2.3
   L-lactate + Ubiquinone-8 → Pyruvate + Ubiquinol-8  (cytosol)
   Genes: ECP03018673_RS20250

16. L-Lactate dehydrogenase (menaquinone) (L_LACD3), EC 1.1.2.3
   L-lactate + Menaquinone 8 → Menaquinol 8 + Pyruvate  (cytosol)
   Genes: ECP03018673_RS20250

17. Malic Enzyme (NADP) (ME2), EC 1.1.1.40
   L-malate + Nicotinamide adenine dinucleotide phosphate → Carbon dioxide + Nicotinamide adenine dinucleotide phosphate - reduced + Pyruvate  (cytosol)
   Genes: ECP03018673_RS13690

18. phosphoenolpyruvate carboxylase, reversible (PPCr), EC 4.1.1.31
   proton + Oxaloacetate + hydrogenphosphate ⇌ Carbon dioxide + Water + Phosphoenolpyruvate  (cytosol)
   Genes: ECP03018673_RS22395

19. Dihydroxyacetone phosphotransferase (DHAPT), EC 2.7.1.121
   glycerone + Phosphoenolpyruvate → Dihydroxyacetone phosphate + Pyruvate  (cytosol)
   Genes: ECP03018673_RS06450 or ECP03018673_RS06450 or ECP03018673_RS06450 or ECP03018673_RS06455 or ECP03018673_RS06450 or ECP03018673_RS06460

20. Methylglyoxal Synthase (MGSA), EC 4.2.3.3
   Dihydroxyacetone phosphate → methylglyoxal + hydrogenphosphate  (cytosol)
   Genes: ECP03018673_RS05255

21. Lactoylglutathione Lyase (LGTHL), EC 4.4.1.5
   Reduced glutathione + methylglyoxal → (R)-S-lactoylglutathionate(1-)  (cytosol)
   Genes: ECP03018673_RS09490

22. Hydroxyacylglutathione Hydrolase (GLYOX), EC 3.1.2.6
   Water + (R)-S-lactoylglutathionate(1-) → Reduced glutathione + proton + D-lactate  (cytosol)
   Genes: ECP03018673_RS01435

23. D-Lactate dehydrogenase irreversible (D_LACD), EC 1.1.2.4, 1.1.2.5
   2 Ferricytochrome c + D-lactate → 2 Ferrocytochrome C + 2 proton + Pyruvate  (cytosol)
   Genes: ECP03018673_RS12045 or ECP03018673_RS16725 or ECP03018673_RS07740

24. D-lactate dehydrogenase (LDH_D2), EC 1.1.2.4
   D-lactate + Ubiquinone-8 → Pyruvate + Ubiquinol-8  (cytosol)
   Genes: ECP03018673_RS12045 or ECP03018673_RS16725 or ECP03018673_RS07740